# Metabolic pathways - Anaplasma marginale Florida (part 3 of 3)
KEGG pathway amf01100
Organism: Anaplasma marginale Florida (Prokaryotes > Bacteria > Alphaproteobacteria > Anaplasma)
The steps and any description are KEGG's general ones. This genome's genes are matched to them by orthology.

[Further reactions]
- Pyridoxine phosphate <=> Pyridoxal phosphate. Pyridoxine phosphate + Oxygen <=> Hydrogen peroxide + Pyridoxal phosphate (R00278, EC 1.4.3.5). Catalysed by pyridoxamine 5'-phosphate oxidase: pdxH (AMF_207).
- IMP <=> Inosine. IMP + H2O <=> Inosine + Orthophosphate (R01126, EC 3.1.3.5). Catalysed by 5'/3'-nucleotidase: surE (AMF_331).
- AMP <=> Adenosine. AMP + H2O <=> Adenosine + Orthophosphate (R00183, EC 3.1.3.5). Catalysed by 5'/3'-nucleotidase: surE.
- (2R)-3-Sulfolactate <=> 3-Sulfopyruvate. (2R)-3-Sulfolactate + NAD+ <=> 3-Sulfopyruvate + NADH + H+ (R07136, EC 1.1.1.37). Catalysed by malate dehydrogenase: mdh.
- L-Tyrosine <=> 3-(4-Hydroxyphenyl)pyruvate. L-Tyrosine + 2-Oxoglutarate <=> 3-(4-Hydroxyphenyl)pyruvate + L-Glutamate (R00734, EC 2.6.1.1). Catalysed by aspartate aminotransferase: aatA.
- (R)-Pantoate + beta-Alanine <=> Pantothenate. ATP + (R)-Pantoate + beta-Alanine <=> AMP + Diphosphate + Pantothenate (R02473, EC 6.3.2.1). Catalysed by pantoate--beta-alanine ligase: panC (AMF_823).
- 8-Amino-7-(carboxyamino)nonanoate <=> Dethiobiotin. 8-Amino-7-(carboxyamino)nonanoate + ATP <=> Dethiobiotin + ADP + Orthophosphate (R12934, EC 6.3.3.3). Catalysed by dethiobiotin synthetase: dtbS.
- 1D-myo-Inositol 3-phosphate <=> myo-Inositol. 1D-myo-Inositol 3-phosphate + H2O <=> myo-Inositol + Orthophosphate (R01187, EC 3.1.3.25). Catalysed by myo-inositol-1(or 4)-monophosphatase: suhB (AMF_346).
- Dihydrolipoylprotein <=> Lipoylprotein. Dihydrolipoylprotein + NAD+ <=> Lipoylprotein + NADH + H+ (R03815, EC 1.8.1.4). Catalysed by dihydrolipoyl dehydrogenase: pdhD, lpdA.
- 1-Acyl-sn-glycerol 3-phosphate <=> Phosphatidate. Phosphatidate + CoA <=> 1-Acyl-sn-glycerol 3-phosphate + Acyl-CoA (R02241, EC 2.3.1.51). Catalysed by 1-acyl-sn-glycerol-3-phosphate acyltransferase: plsC (AMF_932).
- GMP <=> Guanosine. GMP + H2O <=> Guanosine + Orthophosphate (R01227, EC 3.1.3.5). Catalysed by 5'/3'-nucleotidase: surE.
- Phenylpyruvate <=> L-Phenylalanine. L-Phenylalanine + 2-Oxoglutarate <=> Phenylpyruvate + L-Glutamate (R00694, EC 2.6.1.1). Catalysed by aspartate aminotransferase: aatA.
- Ubiquinone + NADH + H+ => Ubiquinol + NAD+. Ubiquinone + NADH + H+ + 4 H+ <=> Ubiquinol + NAD+ + 4 H+ (R11945, EC 7.1.1.2). Catalysed by NADH-quinone oxidoreductase subunit A: nuoA (AMF_334); NADH-quinone oxidoreductase subunit B: nuoB (AMF_333); NADH-quinone oxidoreductase subunit C: nuoC1 (AMF_332); NADH-quinone oxidoreductase subunit D: nuoD (AMF_465); NADH-quinone oxidoreductase subunit E: nuoE (AMF_466); NADH-quinone oxidoreductase subunit F: nuoF (AMF_555); NADH-quinone oxidoreductase subunit G: nuoG (AMF_478); NADH-quinone oxidoreductase subunit H: nuoH (AMF_477); NADH-quinone oxidoreductase subunit I: nuoI (AMF_527); NADH-quinone oxidoreductase subunit J: nuoJ (AMF_553); NADH-quinone oxidoreductase subunit K: nuoK (AMF_552); NADH-quinone oxidoreductase subunit L: nuoL (AMF_551); NADH-quinone oxidoreductase subunit M: nuoM (AMF_550); NADH-quinone oxidoreductase subunit N: nuoN1 (AMF_549).
- D-Ribose 5-phosphate <=> 5-Phospho-alpha-D-ribose 1-diphosphate. ATP + D-Ribose 5-phosphate <=> AMP + 5-Phospho-alpha-D-ribose 1-diphosphate (R01049, EC 2.7.6.1). Catalysed by ribose-phosphate pyrophosphokinase: prsA (AMF_784).
- 2-Oxoadipate <=> Glutaryl-CoA. 2-Oxoadipate + CoA + NAD+ <=> Glutaryl-CoA + CO2 + NADH + H+ (R01933, EC 1.2.1.-). Catalysed by dihydrolipoyl dehydrogenase: pdhD, lpdA; 2-oxoglutarate dehydrogenase E2 component (dihydrolipoamide succinyltransferase): sucB.
- Malonyl-[acyl-carrier protein] + Hexadecanoyl-[acp] <=> 3-Oxostearoyl-[acp]. Hexadecanoyl-[acp] + Malonyl-[acyl-carrier protein] <=> 3-Oxostearoyl-[acp] + Acyl-carrier protein + CO2 (R07762, EC 2.3.1.179). Catalysed by 3-oxoacyl-[acyl-carrier-protein] synthase II: fabB.
- 3-Oxostearoyl-[acp] <=> (3R)-3-Hydroxyoctadecanoyl-[acyl-carrier protein]. 3-Oxostearoyl-[acp] + NADPH + H+ <=> (3R)-3-Hydroxyoctadecanoyl-[acyl-carrier protein] + NADP+ (R07763, EC 1.1.1.100). Catalysed by 3-oxoacyl-[acyl-carrier protein] reductase: fabG.
- (3R)-3-Hydroxyoctadecanoyl-[acyl-carrier protein] <=> (2E)-Octadecenoyl-[acp]. (3R)-3-Hydroxyoctadecanoyl-[acyl-carrier protein] <=> (2E)-Octadecenoyl-[acp] + H2O (R07764, EC 2.3.1.-, 4.2.1.-). Catalysed by 3-hydroxyacyl-[acyl-carrier-protein] dehydratase: fabZ.
- (2E)-Octadecenoyl-[acp] <=> Octadecanoyl-[acyl-carrier protein]. (2E)-Octadecenoyl-[acp] + NADH + H+ <=> Octadecanoyl-[acyl-carrier protein] + NAD+ (R07765, EC 1.3.1.9). Catalysed by enoyl-[acyl-carrier protein] reductase I: fab1; enoyl-[acyl-carrier protein] reductase II: fabK.
- CoA <=> Acyl-carrier protein. CoA + Apo-[acyl-carrier protein] <=> Adenosine 3',5'-bisphosphate + Acyl-carrier protein (R01625, EC 2.7.8.7). Catalysed by holo-[acyl-carrier protein] synthase: acpS (AMF_375).
- Acetyl-CoA <=> Malonyl-CoA. Malonyl-CoA <=> Acetyl-CoA + CO2 (R00233, EC 4.1.1.9). Catalysed by malonyl-CoA decarboxylase: mcd (AMF_311).
- L-Glutamate <=> L-Glutamine. L-Glutamine + H2O <=> L-Glutamate + Ammonia (R00256, EC 3.5.1.2, 6.3.5.5). Catalysed by carbamoyl-phosphate synthase large subunit: carB; carbamoyl-phosphate synthase small subunit: carA; phosphoribosylformylglycinamidine synthase subunit PurQ / glutaminase: purQ.
- L-Glutamate <=> (S)-1-Pyrroline-5-carboxylate. (S)-1-Pyrroline-5-carboxylate + NAD+ + 2 H2O <=> L-Glutamate + NADH + H+ (R00707, EC 1.2.1.88). Catalysed by RHH-type transcriptional regulator, proline utilization regulon repressor / proline dehydrogenase / delta 1-pyrroline-5-carboxylate dehydrogenase: putA.
- 2-Oxoglutarate <=> L-Glutamate. L-Glutamate + NAD+ + H2O <=> 2-Oxoglutarate + Ammonia + NADH + H+ (R00243, EC 1.4.1.2). Catalysed by glutamate dehydrogenase: gdh (AMF_352).
- (4R)-4-Hydroxy-2-oxoglutarate <=> L-erythro-4-Hydroxyglutamate. L-erythro-4-Hydroxyglutamate + 2-Oxoglutarate <=> (4R)-4-Hydroxy-2-oxoglutarate + L-Glutamate (R05052, EC 2.6.1.1). Catalysed by aspartate aminotransferase: aatA.
- L-erythro-4-Hydroxyglutamate <=> L-1-Pyrroline-3-hydroxy-5-carboxylate. L-1-Pyrroline-3-hydroxy-5-carboxylate + NAD+ + 2 H2O <=> L-erythro-4-Hydroxyglutamate + NADH + H+ (R04444, EC 1.2.1.88). Catalysed by RHH-type transcriptional regulator, proline utilization regulon repressor / proline dehydrogenase / delta 1-pyrroline-5-carboxylate dehydrogenase: putA.
- L-erythro-4-Hydroxyglutamate <=> L-1-Pyrroline-3-hydroxy-5-carboxylate. L-1-Pyrroline-3-hydroxy-5-carboxylate + NADP+ + 2 H2O <=> L-erythro-4-Hydroxyglutamate + NADPH + H+ (R04445, EC 1.2.1.88). Catalysed by RHH-type transcriptional regulator, proline utilization regulon repressor / proline dehydrogenase / delta 1-pyrroline-5-carboxylate dehydrogenase: putA.
- L-erythro-4-Hydroxyglutamate <=> L-4-Hydroxyglutamate semialdehyde. L-erythro-4-Hydroxyglutamate + NADH + H+ <=> L-4-Hydroxyglutamate semialdehyde + NAD+ + H2O (R05051, EC 1.2.1.88). Catalysed by RHH-type transcriptional regulator, proline utilization regulon repressor / proline dehydrogenase / delta 1-pyrroline-5-carboxylate dehydrogenase: putA.
- alpha-D-Ribose 1,2-cyclic phosphate 5-phosphate <=> D-Ribose 1,5-bisphosphate. alpha-D-Ribose 1,2-cyclic phosphate 5-phosphate + H2O <=> D-Ribose 1,5-bisphosphate (R10205, EC 3.1.4.55). Catalysed by phosphoribosyl 1,2-cyclic phosphate phosphodiesterase: phnP (AMF_161).
- Pyruvate <=> Acetyl-CoA. Pyruvate + CoA + NAD+ <=> Acetyl-CoA + CO2 + NADH + H+ (R00209, EC 1.2.1.104). Catalysed by pyruvate dehydrogenase E1 component subunit alpha: pdhA (AMF_071); pyruvate dehydrogenase E1 component subunit beta: pdhB (AMF_1025); dihydrolipoyl dehydrogenase: pdhD, lpdA; pyruvate dehydrogenase E2 component (dihydrolipoyllysine-residue acetyltransferase): pdhC (AMF_900).
- Pyruvate <=> L-Cysteine. L-Cysteine + H2O <=> Hydrogen sulfide + Pyruvate + Ammonia (R00782, EC 4.4.1.13). Catalysed by cysteine-S-conjugate beta-lyase: metC.
- L-Cystine <=> Thiocysteine. L-Cystine + H2O <=> Pyruvate + Ammonia + Thiocysteine (R02408, EC 4.4.1.13). Catalysed by cysteine-S-conjugate beta-lyase: metC.
- L-Cysteate <=> 3-Sulfopyruvate. L-Cysteate + 2-Oxoglutarate <=> 3-Sulfopyruvate + L-Glutamate (R02433, EC 2.6.1.1). Catalysed by aspartate aminotransferase: aatA.
- D-Alanine <=> D-Alanyl-D-alanine. ATP + 2 D-Alanine <=> ADP + Orthophosphate + D-Alanyl-D-alanine (R01150, EC 6.3.2.4). Catalysed by D-alanine-D-alanine ligase: ddlB (AMF_151).
- 3-Sulfinylpyruvate <=> 3-Sulfino-L-alanine. 3-Sulfino-L-alanine + 2-Oxoglutarate <=> 3-Sulfinylpyruvate + L-Glutamate (R02619, EC 2.6.1.1). Catalysed by aspartate aminotransferase: aatA.
- L-Cysteine + [Enzyme]-cysteine <=> [Enzyme]-S-sulfanylcysteine. [Enzyme]-cysteine + L-Cysteine <=> [Enzyme]-S-sulfanylcysteine + L-Alanine (R07460, EC 2.8.1.7). Catalysed by cysteine desulfurase: nifS (AMF_489), nifS (AMF_490).
- Mercaptopyruvate <=> L-Cysteine. L-Cysteine + 2-Oxoglutarate <=> Mercaptopyruvate + Glutamate (R00896, EC 2.6.1.1). Catalysed by aspartate aminotransferase: aatA.
- 2-Oxoglutarate <=> Succinyl-CoA. 2-Oxoglutarate + CoA + NAD+ <=> Succinyl-CoA + CO2 + NADH + H+ (R08549, EC 1.2.1.105). Catalysed by 2-oxoglutarate dehydrogenase E1 component: sucA; dihydrolipoyl dehydrogenase: pdhD, lpdA; 2-oxoglutarate dehydrogenase E2 component (dihydrolipoamide succinyltransferase): sucB.
- D-Glutamate <=> D-Glutamine. D-Glutamine + H2O <=> D-Glutamate + Ammonia (R01579, EC 3.5.1.2). Catalysed by phosphoribosylformylglycinamidine synthase subunit PurQ / glutaminase: purQ.
- Itaconate <=> Itaconyl-CoA. ATP + Itaconate + CoA <=> ADP + Orthophosphate + Itaconyl-CoA (R02404, EC 6.2.1.5). Catalysed by succinyl-CoA synthetase alpha subunit: sucD; succinyl-CoA synthetase beta subunit: sucC.
- Xanthosine 5'-phosphate <=> Xanthosine. Xanthosine 5'-phosphate + H2O <=> Xanthosine + Orthophosphate (R02719, EC 3.1.3.5). Catalysed by 5'/3'-nucleotidase: surE.
- Deoxyguanosine <=> dGMP. dGMP + H2O <=> Deoxyguanosine + Orthophosphate (R01968, EC 3.1.3.5). Catalysed by 5'/3'-nucleotidase: surE.
- Folinic acid <=> 5,10-Methenyltetrahydrofolate. ATP + Folinic acid + H+ <=> ADP + Orthophosphate + 5,10-Methenyltetrahydrofolate (R02301, EC 6.3.3.2). Catalysed by 5-formyltetrahydrofolate cyclo-ligase: ygfA (AMF_453).
- Tetrahydrofolate <=> 10-Formyltetrahydrofolate. L-Methionyl-tRNA + 10-Formyltetrahydrofolate <=> Tetrahydrofolate + N-Formylmethionyl-tRNA (R03940, EC 2.1.2.9). Catalysed by methionyl-tRNA formyltransferase: fmt (AMF_233).
- Tetrahydrofolate <=> 5,10-Methenyltetrahydrofolate. 5'-Phosphoribosylglycinamide + 5,10-Methenyltetrahydrofolate + H2O <=> 5'-Phosphoribosyl-N-formylglycinamide + Tetrahydrofolate (R04326, EC 2.1.2.2). Catalysed by phosphoribosylglycinamide formyltransferase 1: purN.
- dADP <=> dAMP. ATP + dAMP <=> ADP + dADP (R01547, EC 2.7.4.3). Catalysed by adenylate kinase: adk.
- dAMP <=> Deoxyadenosine. dAMP + H2O <=> Deoxyadenosine + Orthophosphate (R02088, EC 3.1.3.5). Catalysed by 5'/3'-nucleotidase: surE.
- Dimethylallyl diphosphate <=> tRNA containing 6-isopentenyladenosine. Dimethylallyl diphosphate + tRNA adenine <=> Diphosphate + tRNA containing 6-isopentenyladenosine (R01122, EC 2.5.1.75). Catalysed by tRNA dimethylallyltransferase: miaA (AMF_558).
- D-Fructose 1-phosphate <=> Glycerone phosphate. D-Fructose 1-phosphate <=> Glycerone phosphate + D-Glyceraldehyde (R02568, EC 4.1.2.13). Catalysed by fructose-bisphosphate aldolase, class I: fbaB.
- CTP <=> CMP. CTP + H2O <=> CMP + Diphosphate (R00515, EC 3.6.1.-). Catalysed by nucleoside triphosphate pyrophosphatase: maf (AMF_588).
- CMP <=> Cytidine. CMP + H2O <=> Cytidine + Orthophosphate (R00511, EC 3.1.3.5). Catalysed by 5'/3'-nucleotidase: surE.
- CDP <=> CMP. ATP + CMP <=> ADP + CDP (R00512, EC 2.7.4.25). Catalysed by CMP/dCMP kinase: cmk (AMF_700).
- dCTP <=> dUTP. dCTP + H2O <=> dUTP + Ammonia (R02325, EC 3.5.4.13). Catalysed by dCTP deaminase: dcd (AMF_107).
- dUDP <=> dUMP. ATP + dUMP <=> ADP + dUDP (R02098, EC 2.7.4.9). Catalysed by dTMP kinase: tmk.
- L-Serine <=> 5,10-Methylenetetrahydromethanopterin. L-Serine + 5,6,7,8-Tetrahydromethanopterin <=> 5,10-Methylenetetrahydromethanopterin + Glycine + H2O (R09099, EC 2.1.2.1). Catalysed by glycine hydroxymethyltransferase: glyA.
- Uroporphyrinogen I <=> Coproporphyrinogen I. Uroporphyrinogen I <=> Coproporphyrinogen I + 4 CO2 (R04972, EC 4.1.1.37). Catalysed by uroporphyrinogen decarboxylase: hemE.
- Heme <=> Heme O. Heme + H2O + trans,trans-Farnesyl diphosphate <=> Heme O + Diphosphate (R07411, EC 2.5.1.141). Catalysed by heme o synthase: ctaB (AMF_768).
- Heme O <=> Heme A. Heme O + H2O + 2 Acceptor <=> Heme A + 2 Reduced acceptor (R07412, EC 1.17.99.9). Catalysed by heme a synthase: coxW (AMF_103).
- UMP <=> UTP. UTP + H2O <=> UMP + Diphosphate (R00662, EC 3.6.1.-). Catalysed by nucleoside triphosphate pyrophosphatase: maf.
- UMP <=> Uridine. UMP + H2O <=> Uridine + Orthophosphate (R00963, EC 3.1.3.5). Catalysed by 5'/3'-nucleotidase: surE.
- Thiamin diphosphate <=> Thiamin triphosphate. Thiamin diphosphate + ADP <=> Thiamin triphosphate + AMP (R11319, EC 2.7.4.3). Catalysed by adenylate kinase: adk.
- Inositol 1-phosphate <=> myo-Inositol. Inositol 1-phosphate + H2O <=> myo-Inositol + Orthophosphate (R01185, EC 3.1.3.25). Catalysed by myo-inositol-1(or 4)-monophosphatase: suhB.
- 2-Polyprenyl-6-methoxyphenol <=> 2-Polyprenyl-6-methoxy-1,4-benzoquinone. 2-Polyprenyl-6-methoxyphenol + Oxygen <=> 2-Polyprenyl-6-methoxy-1,4-benzoquinone + H2O (R08773, EC 1.14.13.-). Catalysed by 2-octaprenyl-6-methoxyphenol hydroxylase: ubiH.
- 2-Polyprenyl-6-methoxy-1,4-benzoquinone <=> 2-Polyprenyl-3-methyl-6-methoxy-1,4-benzoquinone. 2-Polyprenyl-6-methoxy-1,4-benzoquinone + S-Adenosyl-L-methionine <=> 2-Polyprenyl-3-methyl-6-methoxy-1,4-benzoquinone + S-Adenosyl-L-homocysteine (R08774). Catalysed by demethylmenaquinone methyltransferase / 2-methoxy-6-polyprenyl-1,4-benzoquinol methylase: ubiE.
- 2-Polyprenyl-3-methyl-6-methoxy-1,4-benzoquinone <=> 2-Polyprenyl-3-methyl-5-hydroxy-6-methoxy-1,4-benzoquinone. 2-Polyprenyl-3-methyl-6-methoxy-1,4-benzoquinone + Reduced acceptor + Oxygen <=> 2-Polyprenyl-3-methyl-5-hydroxy-6-methoxy-1,4-benzoquinone + Acceptor + H2O (R08775, EC 1.14.13.-). Catalysed by 3-demethoxyubiquinol 3-hydroxylase: coq7.
- meso-2,6-Diaminoheptanedioate <=> UDP-N-acetylmuramoyl-L-alanyl-gamma-D-glutamyl-meso-2,6-diaminopimelate. ATP + UDP-N-acetylmuramoyl-L-alanyl-D-glutamate + meso-2,6-Diaminoheptanedioate <=> ADP + Orthophosphate + UDP-N-acetylmuramoyl-L-alanyl-gamma-D-glutamyl-meso-2,6-diaminopimelate (R02788, EC 6.3.2.13). Catalysed by UDP-N-acetylmuramoyl-L-alanyl-D-glutamate--2,6-diaminopimelate ligase: murE (AMF_208).
- UDP-N-acetylmuramoyl-L-alanyl-gamma-D-glutamyl-meso-2,6-diaminopimelate <=> UDP-N-acetylmuramoyl-L-alanyl-D-glutamyl-6-carboxy-L-lysyl-D-alanyl-D-alanine. ATP + UDP-N-acetylmuramoyl-L-alanyl-gamma-D-glutamyl-meso-2,6-diaminopimelate + D-Alanyl-D-alanine <=> ADP + Orthophosphate + UDP-N-acetylmuramoyl-L-alanyl-D-glutamyl-6-carboxy-L-lysyl-D-alanyl-D-alanine (R04617, EC 6.3.2.10). Catalysed by UDP-N-acetylmuramoyl-tripeptide--D-alanyl-D-alanine ligase: murF (AMF_599).
- UDP-N-acetylmuramoyl-L-alanyl-D-glutamyl-6-carboxy-L-lysyl-D-alanyl-D-alanine <=> Undecaprenyl-diphospho-N-acetylmuramoyl-L-alanyl-D-glutamyl-meso-2,6-diaminopimeloyl-D-alanyl-D-alanine. UDP-N-acetylmuramoyl-L-alanyl-D-glutamyl-6-carboxy-L-lysyl-D-alanyl-D-alanine + di-trans,poly-cis-Undecaprenyl phosphate <=> UMP + Undecaprenyl-diphospho-N-acetylmuramoyl-L-alanyl-D-glutamyl-meso-2,6-diaminopimeloyl-D-alanyl-D-alanine (R05630, EC 2.7.8.13). Catalysed by phospho-N-acetylmuramoyl-pentapeptide-transferase: mraY1 (AMF_908).
- Undecaprenyl-diphospho-N-acetylmuramoyl-L-alanyl-D-glutamyl-meso-2,6-diaminopimeloyl-D-alanyl-D-alanine <=> Undecaprenyl-diphospho-N-acetylmuramoyl-(N-acetylglucosamine)-L-alanyl-D-glutamyl-meso-2,6-diaminopimeloyl-D-alanyl-D-alanine. Undecaprenyl-diphospho-N-acetylmuramoyl-L-alanyl-D-glutamyl-meso-2,6-diaminopimeloyl-D-alanyl-D-alanine + UDP-N-acetyl-alpha-D-glucosamine <=> Undecaprenyl-diphospho-N-acetylmuramoyl-(N-acetylglucosamine)-L-alanyl-D-glutamyl-meso-2,6-diaminopimeloyl-D-alanyl-D-alanine + UDP (R05032, EC 2.4.1.227). Catalysed by UDP-N-acetylglucosamine--N-acetylmuramyl-(pentapeptide) pyrophosphoryl-undecaprenol N-acetylglucosamine transferase: murG (AMF_344).
- Nicotinate D-ribonucleotide <=> Nicotinate D-ribonucleoside. Nicotinate D-ribonucleotide + H2O <=> Nicotinate D-ribonucleoside + Orthophosphate (R03346, EC 3.1.3.5). Catalysed by 5'/3'-nucleotidase: surE.
- NAD+ <=> NADP+. ATP + NAD+ <=> ADP + NADP+ (R00104, EC 2.7.1.23). Catalysed by NAD+ kinase: AMF_074.
- dGDP <=> dGMP. ATP + dGMP <=> ADP + dGDP (R02090, EC 2.7.4.8). Catalysed by guanylate kinase: gmk.
- dCDP <=> dCMP. ATP + dCMP <=> ADP + dCDP (R01665, EC 2.7.4.25). Catalysed by CMP/dCMP kinase: cmk.
- Pyridoxal phosphate <=> Pyridoxamine phosphate. Pyridoxamine phosphate + H2O + Oxygen <=> Pyridoxal phosphate + Ammonia + Hydrogen peroxide (R00277, EC 1.4.3.5). Catalysed by pyridoxamine 5'-phosphate oxidase: pdxH.
- dTTP <=> dTMP. dTTP + H2O <=> dTMP + Diphosphate (R11323, EC 3.6.1.-). Catalysed by nucleoside triphosphate pyrophosphatase: maf.
- Thymidine <=> dTMP. dTMP + H2O <=> Thymidine + Orthophosphate (R01569, EC 3.1.3.5). Catalysed by 5'/3'-nucleotidase: surE.
- 7,8-Diaminononanoate <=> 8-Amino-7-(carboxyamino)nonanoate. 7,8-Diaminononanoate + CO2 <=> 8-Amino-7-(carboxyamino)nonanoate (R12933, EC 6.3.3.3). Catalysed by dethiobiotin synthetase: dtbS.
- Biotin <=> Biotinyl-5'-AMP. ATP + Biotin <=> Diphosphate + Biotinyl-5'-AMP (R01074, EC 6.3.4.15). Catalysed by BirA family transcriptional regulator, biotin operon repressor / biotin---[acetyl-CoA-carboxylase] ligase: birA (AMF_282).
- Biotinyl-5'-AMP <=> Holo-[carboxylase]. Biotinyl-5'-AMP + Apo-[carboxylase] <=> AMP + Holo-[carboxylase] (R05145, EC 6.3.4.15). Catalysed by BirA family transcriptional regulator, biotin operon repressor / biotin---[acetyl-CoA-carboxylase] ligase: birA.
- 7,8-Dihydrobiopterin <=> Biopterin. 7,8-Dihydrobiopterin + NADP+ <=> Biopterin + NADPH + H+ (R12644, EC 1.5.1.33). Catalysed by pteridine reductase: ptr1 (AMF_041).
- Tetrahydrobiopterin <=> Biopterin. Tetrahydrobiopterin + 2 NADP+ <=> Biopterin + 2 NADPH + 2 H+ (R01812, EC 1.5.1.33). Catalysed by pteridine reductase: ptr1.
- Tetrahydrobiopterin <=> 7,8-Dihydrobiopterin. Tetrahydrobiopterin + NADP+ <=> 7,8-Dihydrobiopterin + NADPH + H+ (R11765, EC 1.5.1.33). Catalysed by pteridine reductase: ptr1.
- Reduced FMN <=> Prenylated FMNH2. Dimethylallyl phosphate + Reduced FMN <=> Prenylated FMNH2 + Orthophosphate (R11225, EC 2.5.1.129). Catalysed by flavin prenyltransferase: ubiX.
- myo-Inositol 4-phosphate <=> myo-Inositol. myo-Inositol 4-phosphate + H2O <=> myo-Inositol + Orthophosphate (R01186, EC 3.1.3.25). Catalysed by myo-inositol-1(or 4)-monophosphatase: suhB.
- L-Glutamate 5-semialdehyde <=> L-Glutamate. L-Glutamate 5-semialdehyde + NAD+ + H2O <=> L-Glutamate + NADH + H+ (R00245, EC 1.2.1.88). Catalysed by RHH-type transcriptional regulator, proline utilization regulon repressor / proline dehydrogenase / delta 1-pyrroline-5-carboxylate dehydrogenase: putA.
- sn-Glycerol 3-phosphate <=> Glycerone phosphate. sn-Glycerol 3-phosphate + NAD+ <=> Glycerone phosphate + NADH + H+ (R00842, EC 1.1.1.94). Catalysed by glycerol-3-phosphate dehydrogenase (NAD(P)+): gpsA (AMF_753).
- sn-Glycerol 3-phosphate <=> Glycerone phosphate. sn-Glycerol 3-phosphate + NADP+ <=> Glycerone phosphate + NADPH + H+ (R00844, EC 1.1.1.94). Catalysed by glycerol-3-phosphate dehydrogenase (NAD(P)+): gpsA.
- sn-Glycerol 3-phosphate <=> 1-Acyl-sn-glycerol 3-phosphate. Acyl phosphate + sn-Glycerol 3-phosphate <=> 1-Acyl-sn-glycerol 3-phosphate + Orthophosphate (R12241, EC 2.3.1.275). Catalysed by acyl phosphate:glycerol-3-phosphate acyltransferase: AMF_980.
- Phosphatidylglycerophosphate <=> Phosphatidylglycerol. Phosphatidylglycerophosphate + H2O <=> Phosphatidylglycerol + Orthophosphate (R02029, EC 3.1.3.27). Catalysed by phosphatidylglycerophosphatase A: pgpA (AMF_227).
- CDP-diacylglycerol + Phosphatidylglycerol <=> Cardiolipin. Phosphatidylglycerol + CDP-diacylglycerol <=> Cardiolipin + CMP (R02030, EC 2.7.8.41). Catalysed by cardiolipin synthase (CMP-forming): pgsA (AMF_832).
- Cys-Gly <=> Glycine + L-Cysteine. Cys-Gly + H2O <=> L-Cysteine + Glycine (R00899, EC 3.4.11.1). Catalysed by leucyl aminopeptidase: pepA (AMF_1057).
- Glutathione <=> R-S-Glutathione. RX + Glutathione <=> Halide + R-S-Glutathione (R03522, EC 2.5.1.18). Catalysed by glutathione S-transferase: gst (AMF_283).
- R-S-Cysteinylglycine <=> S-Substituted L-cysteine. R-S-Cysteinylglycine + H2O <=> S-Substituted L-cysteine + Glycine (R04951, EC 3.4.11.1). Catalysed by leucyl aminopeptidase: pepA.
- ITP <=> IDP. ATP + IDP <=> ADP + ITP (R00722, EC 2.7.4.6). Catalysed by nucleoside-diphosphate kinase: ndk.
- Acyl-[acyl-carrier protein] <=> trans-2,3-Dehydroacyl-[acyl-carrier protein]. Acyl-[acyl-carrier protein] + NADP+ <=> trans-2,3-Dehydroacyl-[acyl-carrier protein] + NADPH + H+ (R01404, EC 1.3.1.10). Catalysed by enoyl-[acyl-carrier protein] reductase I: fab1.
- Deoxycytidine <=> dCMP. dCMP + H2O <=> Deoxycytidine + Orthophosphate (R01664, EC 3.1.3.5). Catalysed by 5'/3'-nucleotidase: surE.
- Pyridoxal <=> Pyridoxamine. Pyridoxamine + H2O + Oxygen <=> Pyridoxal + Ammonia + Hydrogen peroxide (R01710, EC 1.4.3.5). Catalysed by pyridoxamine 5'-phosphate oxidase: pdxH.
- Pyridoxal <=> Pyridoxine. Pyridoxine + Oxygen <=> Pyridoxal + Hydrogen peroxide (R01711, EC 1.4.3.5). Catalysed by pyridoxamine 5'-phosphate oxidase: pdxH.
- Nicotinamide-beta-riboside <=> Nicotinamide D-ribonucleotide. Nicotinamide D-ribonucleotide + H2O <=> Nicotinamide-beta-riboside + Orthophosphate (R02323, EC 3.1.3.5). Catalysed by 5'/3'-nucleotidase: surE.
- Nicotinamide D-ribonucleotide <=> NAD+. ATP + Nicotinamide D-ribonucleotide <=> Diphosphate + NAD+ (R00137, EC 2.7.7.18). Catalysed by nicotinate-nucleotide adenylyltransferase: nadD.
- Nicotinamide D-ribonucleotide <=> Nicotinate D-ribonucleotide. Nicotinamide D-ribonucleotide + H2O <=> Nicotinate D-ribonucleotide + Ammonia (R02322, EC 3.5.1.42). Catalysed by nicotinamide-nucleotide amidase: cinA (AMF_960).
- Deoxyuridine <=> dUMP. dUMP + H2O <=> Deoxyuridine + Orthophosphate (R02102, EC 3.1.3.5). Catalysed by 5'/3'-nucleotidase: surE.
- 3-Oxoacyl-[acyl-carrier protein] <=> (3R)-3-Hydroxyacyl-[acyl-carrier protein]. (3R)-3-Hydroxyacyl-[acyl-carrier protein] + NADP+ <=> 3-Oxoacyl-[acyl-carrier protein] + NADPH + H+ (R02767, EC 1.1.1.100). Catalysed by 3-oxoacyl-[acyl-carrier protein] reductase: fabG.
- (3R)-3-Hydroxyacyl-[acyl-carrier protein] <=> trans-2,3-Dehydroacyl-[acyl-carrier protein]. (3R)-3-Hydroxyacyl-[acyl-carrier protein] <=> trans-2,3-Dehydroacyl-[acyl-carrier protein] + H2O (R10208, EC 4.2.1.59). Catalysed by 3-hydroxyacyl-[acyl-carrier-protein] dehydratase: fabZ.
- UDP-N-acetylmuramoyl-L-alanine <=> UDP-N-acetylmuramoyl-L-alanyl-D-glutamate. ATP + UDP-N-acetylmuramoyl-L-alanine + D-Glutamate <=> ADP + Orthophosphate + UDP-N-acetylmuramoyl-L-alanyl-D-glutamate (R02783, EC 6.3.2.9). Catalysed by UDP-N-acetylmuramoylalanine--D-glutamate ligase: murD (AMF_177).
- UDP-N-acetylmuramoyl-L-alanyl-gamma-D-glutamyl-L-lysine <=> UDPMurNAc(oyl-L-Ala-D-gamma-Glu-L-Lys-D-Ala-D-Ala). ATP + UDP-N-acetylmuramoyl-L-alanyl-gamma-D-glutamyl-L-lysine + D-Alanyl-D-alanine <=> ADP + Orthophosphate + UDPMurNAc(oyl-L-Ala-D-gamma-Glu-L-Lys-D-Ala-D-Ala) (R04573, EC 6.3.2.10). Catalysed by UDP-N-acetylmuramoyl-tripeptide--D-alanyl-D-alanine ligase: murF.
- UDPMurNAc(oyl-L-Ala-D-gamma-Glu-L-Lys-D-Ala-D-Ala) <=> MurAc(oyl-L-Ala-D-gamma-Glu-L-Lys-D-Ala-D-Ala)-diphospho-undecaprenol. UDPMurNAc(oyl-L-Ala-D-gamma-Glu-L-Lys-D-Ala-D-Ala) + di-trans,poly-cis-Undecaprenyl phosphate <=> UMP + MurAc(oyl-L-Ala-D-gamma-Glu-L-Lys-D-Ala-D-Ala)-diphospho-undecaprenol (R05629, EC 2.7.8.13). Catalysed by phospho-N-acetylmuramoyl-pentapeptide-transferase: mraY1.
- MurAc(oyl-L-Ala-D-gamma-Glu-L-Lys-D-Ala-D-Ala)-diphospho-undecaprenol <=> Undecaprenyl-diphospho-N-acetylmuramoyl-(N-acetylglucosamine)-L-alanyl-gamma-D-glutamyl-L-lysyl-D-alanyl-D-alanine. MurAc(oyl-L-Ala-D-gamma-Glu-L-Lys-D-Ala-D-Ala)-diphospho-undecaprenol + UDP-N-acetyl-alpha-D-glucosamine <=> Undecaprenyl-diphospho-N-acetylmuramoyl-(N-acetylglucosamine)-L-alanyl-gamma-D-glutamyl-L-lysyl-D-alanyl-D-alanine + UDP (R05662, EC 2.4.1.227). Catalysed by UDP-N-acetylglucosamine--N-acetylmuramyl-(pentapeptide) pyrophosphoryl-undecaprenol N-acetylglucosamine transferase: murG.
- Pantetheine <=> Pantetheine 4'-phosphate. ATP + Pantetheine <=> ADP + Pantetheine 4'-phosphate (R02971, EC 2.7.1.33). Catalysed by type III pantothenate kinase: AMF_201.
- UDP-N-acetylmuramoyl-L-alanine <=> UDP-N-acetylmuramate. ATP + UDP-N-acetylmuramate + L-Alanine <=> ADP + Orthophosphate + UDP-N-acetylmuramoyl-L-alanine (R03193, EC 6.3.2.8). Catalysed by UDP-N-acetylmuramate--alanine ligase: murC (AMF_010).
- 3'-AMP <=> Adenosine. 3'-AMP + H2O <=> Adenosine + Orthophosphate (R01562, EC 3.1.3.6). Catalysed by 5'/3'-nucleotidase: surE.
- 3'-UMP <=> Uridine. 3'-UMP + H2O <=> Uridine + Orthophosphate (R01877, EC 3.1.3.6). Catalysed by 5'/3'-nucleotidase: surE.
- Carbamate <=> Carbamoyl phosphate. ATP + Carbamate <=> ADP + Carbamoyl phosphate (R01395, EC 6.3.5.5). Catalysed by carbamoyl-phosphate synthase large subunit: carB; carbamoyl-phosphate synthase small subunit: carA.
- D-Allose 6-phosphate <=> D-Allulose 6-phosphate (R09030, EC 5.3.1.6). Catalysed by ribose 5-phosphate isomerase B: rpiB.
- Glutaminyl-tRNA <=> L-Glutamyl-tRNA(Gln). Glutaminyl-tRNA + L-Glutamate + Orthophosphate + ADP <=> L-Glutamyl-tRNA(Gln) + L-Glutamine + ATP + H2O (R03905, EC 6.3.5.7). Catalysed by aspartyl-tRNA(Asn)/glutamyl-tRNA(Gln) amidotransferase subunit A: gatA (AMF_521); aspartyl-tRNA(Asn)/glutamyl-tRNA(Gln) amidotransferase subunit B: gatB (AMF_312); aspartyl-tRNA(Asn)/glutamyl-tRNA(Gln) amidotransferase subunit C: gatC (AMF_785).
- 3'-CMP <=> Cytidine. 3'-CMP + H2O <=> Cytidine + Orthophosphate (R02370, EC 3.1.3.6). Catalysed by 5'/3'-nucleotidase: surE.
- L-Selenocystathionine <=> Selenohomocysteine. L-Selenocystathionine + H2O <=> Selenohomocysteine + Ammonia + Pyruvate (R04941, EC 4.4.1.13). Catalysed by cysteine-S-conjugate beta-lyase: metC.
- L-Selenomethionine <=> Selenomethionyl-tRNA(Met). ATP + L-Selenomethionine + tRNA(Met) <=> AMP + Diphosphate + Selenomethionyl-tRNA(Met) (R04773, EC 6.1.1.10). Catalysed by methionyl-tRNA synthetase: metS (AMF_762).
- Guanosine 3'-phosphate <=> Guanosine. Guanosine 3'-phosphate + H2O <=> Guanosine + Orthophosphate (R02148, EC 3.1.3.6). Catalysed by 5'/3'-nucleotidase: surE.
- (S)-2-Aminobutanoate <=> gamma-L-Glutamyl-L-2-aminobutyrate. ATP + L-Glutamate + (S)-2-Aminobutanoate <=> ADP + Orthophosphate + gamma-L-Glutamyl-L-2-aminobutyrate (R10993, EC 6.3.2.2). Catalysed by glutamate---cysteine ligase: gshA.
- gamma-L-Glutamyl-L-2-aminobutyrate <=> Ophthalmate. ATP + gamma-L-Glutamyl-L-2-aminobutyrate + Glycine <=> ADP + Orthophosphate + Ophthalmate (R10994, EC 6.3.2.3). Catalysed by glutathione synthase: gshB.
- Acyl-[acyl-carrier protein] <=> Acyl phosphate. Acyl-[acyl-carrier protein] + Orthophosphate <=> Acyl phosphate + Acyl-carrier protein (R12240, EC 2.3.1.274). Catalysed by phosphate acyltransferase: plsX (AMF_652).
- Acyl-[acyl-carrier protein] + Malonyl-[acyl-carrier protein] <=> 3-Oxoacyl-[acyl-carrier protein] + CO2 + Acyl-carrier protein (R02768, EC 2.3.1.179). Catalysed by 3-oxoacyl-[acyl-carrier-protein] synthase II: fabB.

[Other genes on the map]
- petA (AMF_581): cytochrome B6-F complex iron-sulfur subunit (petA) [K00411; EC 7.1.1.8]
- petA (AMF_582): cytochrome B6-F complex iron-sulfur subunit (petA) [K00411; EC 7.1.1.8]
- petB (AMF_580): ubiquinol-cytochrome c reductase cytochrome b subunit [K00412]
- petC (AMF_578): ubiquinol-cytochrome c reductase cytochrome c1 subunit [K00413]
- atpB (AMF_839): F-type H+-transporting ATPase subunit a [K02108]
- AMF_842: Conserved hypothetical protein [K02109]
- atpE (AMF_841): F-type H+-transporting ATPase subunit c [K02110]
- atpA (AMF_887): F1-ATP synthase alpha subunit (atpA) [K02111; EC 7.1.2.2, 7.2.2.1]
- atpD (AMF_500): ATP synthase beta chain (atpD) [K02112; EC 7.1.2.2, 7.2.2.1]
- atpH (AMF_888): F-type H+-transporting ATPase subunit delta [K02113]
- atpC (AMF_499): F-type H+-transporting ATPase subunit epsilon [K02114]
- atpG (AMF_464): F-type H+-transporting ATPase subunit gamma [K02115]
- cox11 (AMF_808): cytochrome c oxidase assembly protein subunit 11 [K02258]
- coxA (AMF_767): cytochrome c oxidase subunit I (coxA) [K02274; EC 7.1.1.9]
- coxB (AMF_766): cytochrome c oxidase subunit II (coxB) [K02275; EC 7.1.1.9]
- coxC (AMF_982): cytochrome C oxidase, subunit III (coxC) [K02276; EC 7.1.1.9]
- pbpA2 (AMF_307): penicillin-binding protein (pbpA2) [K03587; EC 3.4.16.4]
- pbpA1 (AMF_902): penicillin-binding protein (pbpA1) [K05515; EC 3.4.16.4]
- dacA (AMF_824): Serine-type D-Ala-D-Ala carboxypeptidase (dacA) [K07258; EC 3.4.16.4]
- cycM (AMF_142): cytochrome c [K08738]

[Modules complete in this genome]
- De novo purine biosynthesis, PRPP + glutamine => IMP (M00048)
- Adenine ribonucleotide biosynthesis, IMP => ADP,ATP (M00049)
- Guanine ribonucleotide biosynthesis, IMP => GDP,GTP (M00050)
- Pyrimidine ribonucleotide biosynthesis, UMP => UDP/UTP,CDP/CTP (M00052)
- Deoxyribonucleotide biosynthesis, ADP/GDP/CDP/UDP => dATP/dGTP/dCTP/dUTP (M00053)
- NADH:quinone oxidoreductase, prokaryotes (M00144)
- Succinate dehydrogenase, prokaryotes (M00149)
- Citrate cycle, first carbon oxidation, oxaloacetate => 2-oxoglutarate (M00010)
- Citrate cycle, second carbon oxidation, 2-oxoglutarate => oxaloacetate (M00011)
- PRPP biosynthesis, ribose-5P => PRPP (M00005)
- Glutathione biosynthesis, glutamate => glutathione (M00118)
- Pentose phosphate pathway, non-oxidative phase, fructose-6P => ribose-5P (M00007)
- Citrate cycle (TCA cycle, Krebs cycle) (M00009)
- Biotin biosynthesis, pimeloyl-ACP/CoA => biotin (M00123)
- Cytochrome bc1 complex respiratory unit (M00151)
- Cytochrome c oxidase, prokaryotes (M00155)
- F-type ATPase, prokaryotes and chloroplasts (M00157)
- Fatty acid biosynthesis, elongation (M00083)
- Pyruvate oxidation, pyruvate => acetyl-CoA (M00307)
- Phosphatidylethanolamine (PE) biosynthesis, PA => PS => PE (M00093)
- CAM (Crassulacean acid metabolism), light (M00169)
- Lipoic acid biosynthesis, plants and bacteria, octanoyl-ACP => dihydrolipoyl-E2/H (M00881)
- Pyrimidine deoxyribonucleotide biosynthesis, UDP => dTTP (M00938)
- Proline degradation, proline => glutamate (M00970)
- UDP-GlcNAc biosynthesis, prokaryotes, Fru-6P => UDP-GlcNAc (M00909)
- UDP-MurNAc biosynthesis, Fru-6P => UDP-MurNAc (M00995)
